MetaCyc:glycolysis IV in an organism or community that the file does not name
Subsystem of Model Exported from COBRA Toolbox (emilpaulitz/PCM), a genome-scale metabolic model of an organism or community that the file does not name. It holds 9 reactions and 16 genes.

reaction | equation | compartment | EC | gene rule | PMID
2-phospho-D-glycerate hydro-lyase (phosphoenolpyruvate-forming) | 2-Phosphoglycerate ⇌ H2O, water + Phosphoenolpyruvate | chloroplast | 4.2.1.11 | ATBur_0_1G66150 | -
D-glyceraldehyde 3-phosphate:NADP+ oxidoreductase | H2O, water + NADP+ + Glyceraldehyde 3-phosphate → NADPH + 2 H+, proton + 3-Phosphoglycerate | chloroplast | 1.2.1.9, 1.2.1.90 | - | -
ATP:D-fructose-6-phosphate 1-phosphotransferase | Adenosine 5-triphosphate + H+, proton + D-Fructose 6-phosphate → Adenosine 5-diphosphate + Fructose 1,6-bisphosphate | chloroplast | 2.7.1.11 | ATBur_0_2G22030 or ATBur_0_5G60320 | -
ATP:3-phospho-D-glycerate 1-phosphotransferase | Adenosine 5-triphosphate + 3-Phosphoglycerate ⇌ Adenosine 5-diphosphate + 3-Phospho-D-glyceroyl phosphate | chloroplast | 2.7.2.3 | ATBur_0_1G51190 or ATBur_0_3G21650 | -
Pyr kinase | Adenosine 5-diphosphate + Phosphoenolpyruvate + H+, proton → Adenosine 5-triphosphate + Pyruvate | chloroplast | 2.7.1.40 | (ATBur_0_1G38820 and ATBur_0_3G32200) or (ATBur_0_3G32200 and ATBur_0_5G51800) | -
D-glyceraldehyde-3-phosphate:NAD+ oxidoreductase (phosphorylating) | NAD+ + Orthophosphate + Glyceraldehyde 3-phosphate ⇌ NADH + H+, proton + 3-Phospho-D-glyceroyl phosphate | chloroplast | 1.2.1.12, 1.2.1.59 | ATBur_0_1G24940 or ATBur_0_1G71390 | -
D-fructose-1,6-bisphosphate D-glyceraldehyde-3-phosphate-lyase (glycerone-phosphate-forming) | Fructose 1,6-bisphosphate ⇌ 4 H+, proton + glycerone phosphate + Glyceraldehyde 3-phosphate | chloroplast | 4.1.2.13 | ATBur_0_2G10110 or ATBur_0_2G21050 or ATBur_0_4G46120 | -
D-glyceraldehyde-3-phosphate aldose-ketose-isomerase | Glyceraldehyde 3-phosphate ⇌ glycerone phosphate | chloroplast | 5.3.1.1 | ATBur_0_2G20880 | -
D-phosphoglycerate 2,3-phosphomutase | 2-Phosphoglycerate ⇌ 3-Phosphoglycerate | chloroplast | 5.4.2.11, 5.4.2.12 | ATBur_0_1G30440 or ATBur_0_1G69980 | -

Genes: ATBur_0_1G66150, ATBur_0_2G22030, ATBur_0_5G60320, ATBur_0_2G20880, ATBur_0_1G24940, ATBur_0_1G71390, ATBur_0_2G10110, ATBur_0_2G21050, ATBur_0_4G46120, ATBur_0_1G51190, ATBur_0_3G21650, ATBur_0_1G30440, ATBur_0_1G69980, ATBur_0_1G38820, ATBur_0_3G32200, ATBur_0_5G51800